One subsystem of filtered-Reactions.tbl (DriesClose/Validation-PaRMMoSaHN), a genome-scale metabolic model of an organism or community that the file does not name: 6 reactions and 2 genes.

1. D-glucose-6-phosphate aldose-ketose-isomerase, EC 5.3.1.9
   D-glucose-6-phosphate <-> D-fructose-6-phosphate  (cytosol)
   Genes: EABAIN_11900

2. D-mannose-6-phosphate aldose-ketose-isomerase, EC 5.3.1.8
   D-mannose-6-phosphate <-> D-fructose-6-phosphate  (cytosol)
   Genes: EABAIN_04170

3. beta-D-Glucose 6-phosphate ketol-isomerase, EC 5.3.1.9
   beta-D-Glucose 6-phosphate <-> D-fructose-6-phosphate  (cytosol)
   Genes: EABAIN_11900

4. alpha-D-Glucose 6-phosphate ketol-isomerase, EC 5.3.1.9
   D-glucose-6-phosphate <-> beta-D-Glucose 6-phosphate  (cytosol)
   Genes: EABAIN_11900

5. D-mannose-6-phosphate aldose-ketose-isomerase, EC 5.3.1.8
   D-mannose-6-phosphate <-> 6-O-phosphonato-beta-D-fructofuranose  (cytosol)
   Genes: EABAIN_04170

6. alpha-D-Glucose 6-phosphate ketol-isomerase, EC 5.3.1.9
   6-O-phosphonato-alpha-D-glucopyranose <-> 6-O-phosphonato-beta-D-fructofuranose  (cytosol)
   Genes: EABAIN_11900

Subsystem: GDP-mannose biosynthesis